SRR9219922.asm1 (Gibbons-Lab/2021_microbiome_course_data): Purine metabolism
Organism: an organism or community that the file does not name
12 reactions and 7 genes.
The model file names no subsystems; reactions are grouped by the subsystem or pathway that their identifiers have in BiGG, VMH, KEGG or MetaCyc, so a group may be only a fragment of its pathway.

- DGDP + H+ + Phosphoenolpyruvate -> DGTP + Pyruvate in the cytosol. DGTP:pyruvate 2-O-phosphotransferase, cytosol (EC 2.7.1.40), encoded by k141_71_7. Rhea 30791, 30792; KEGG R01858; MetaNetX MNXR95613.
- ATP + Reduced FMN -> DATP + FMN C17H19N4O9P + H2O in the cytosol. ANTDR, encoded by k141_102_15.
- ADP + ATP + 4 H+ -> P1,P3-Bis(5-adenosyl) triphosphate + Diphosphate in the cytosol. AP3S, encoded by k141_91_1.
- H2O + P1,P3-Bis(5-adenosyl) triphosphate -> ADP + AMP + 5 H+ in the cytosol. TPHAP, no gene assigned.
- ATP + Deoxyguanosine -> ADP + DGMP + H+ in the cytosol. Deoxyguanosine kinase (EC 2.7.1.113, 2.7.1.145, 2.7.1.74), encoded by k141_293_30. Rhea 19201, 19202; KEGG R01967; MetaNetX MNXR97323.
- ATP + GTP + 6 H+ -> AMP + PppGpp in the cytosol. GDPDPKE, encoded by k141_152_10 or k141_49_59.
- H2O + PppGpp -> 8 H+ + Phosphate + Guanosine 3',5'-bis(diphosphate) in the cytosol. GDTPR, encoded by k141_152_10.
- H2O + PppGpp -> GTP + 7 H+ + Diphosphate in the cytosol. PPGPPDPE, encoded by k141_49_59.
- Guanosine + H2O -> Guanine + D-Ribose in the cytosol. Ribosylpyrimidine nucleosidase (EC 3.2.2.1, 3.2.2.8), encoded by k141_389_1. Rhea 30771, 30772; KEGG R01677; MetaNetX MNXR100392.
- 2-Deoxy-D-ribose 1-phosphate + 2 H+ <-> 2-deoxy-alpha-D-ribose 1-phosphate in the cytosol. R1PI, no gene assigned.
- Reduced FMN + GTP -> DGTP + FMN C17H19N4O9P + H2O in the cytosol. RNTR2_2, encoded by k141_102_15.
- DADP + H+ + Phosphoenolpyruvate -> DATP + Pyruvate in the cytosol. DATP:pyruvate O2-phosphotransferase Purine metabolism EC:2.7.1.40, encoded by k141_71_7. Rhea 30727, 30728; KEGG R01138; MetaNetX MNXR97145.